Path2Models BMID000000140285: Reactions with no subsystem (part 3 of 4)
Organism: Salinibacter ruber (strain M8)
609 reactions and 377 genes.

298. MNXR61872_i, EC 3.5.1.14
   H2O + an N-acylated aliphatic-L-amino acid <-> fatty acid anion + an aliphatic L-amino acid  (intracellular)
   Genes: MetaCyc_GCIK_2083_MONOMER or MetaCyc_GCIK_2064_MONOMER

299. Monocarboxylic acid amide amidohydrolase (MNXR35946_i), EC 3.5.1.4
   H2O + monocarboxylic acid amide <-> H(+) + NH4(+) + fatty acid anion  (intracellular)
   Genes: MetaCyc_GCIK_559_MONOMER
   KEGG R03909

300. MNXR5580_i, EC 4.4.1.1
   NH4(+) + 2-oxobutanoate <-> L-homoserine zwitterion  (intracellular)
   Genes: MetaCyc_GCIK_2231_MONOMER or MetaCyc_GCIK_3144_MONOMER

301. MNXR61980_i, EC 2.3.1.46
   CoA + O-succinyl-L-homoserinate(1-) <-> L-homoserine zwitterion + succinyl-CoA  (intracellular)

302. MNXR64196_i, EC 2.3.1.117
   H2O + (S)-2,3,4,5-tetrahydrodipicolinate(2-) + succinyl-CoA <-> CoA + L-2-succinylamino-6-oxoheptanedioate(3-)  (intracellular)
   Genes: MetaCyc_GCIK_2247_MONOMER

303. MNXR61480_i, EC 1.2.7.3
   CO(2) + 2 reduced ferredoxin + succinyl-CoA <-> CoA + 2 oxidized ferredoxin + 2-oxoglutarate  (intracellular)
   Genes: MetaCyc_GCIK_2574_MONOMER

304. MNXR61479_i, EC 1.2.7.2
   CO(2) + reduced ferredoxin + propanoyl-CoA <-> CoA + 2-oxobutanoate + oxidized ferredoxin  (intracellular)
   Genes: MetaCyc_GCIK_2574_MONOMER or MetaCyc_GCIK_2867_MONOMER

305. D-Amino-acid:oxygen oxidoreductase (deaminating) (MNXR14787_i), EC 1.4.3.2, 1.4.3.3
   H2O + dioxygen + a D-amino acid <-> NH4(+) + hydrogen peroxide + a 2-oxocarboxylate  (intracellular)
   Genes: MetaCyc_GCIK_1117_MONOMER
   KEGG R01340

306. erythro-3-hydroxy-Ls-aspartate ammonia-lyase (oxaloacetate-forming) (MNXR14577_i), EC 4.3.1.20
   NH4(+) + oxaloacetate <-> (3R)-3-hydroxy-L-aspartate(1-)  (intracellular)
   KEGG R00347

307. erythro-3-hydroxy-Ls-aspartate glyoxylate-lyase (glycine-forming) (MNXR7430_i), EC 4.1.3.14
   glycine + glyoxylate <-> (3R)-3-hydroxy-L-aspartate(1-)  (intracellular)
   KEGG R00478

308. R314-RXN
   nicotinamide + H2O <-> H(+) + NH4(+) + nicotinate  (intracellular)
   Genes: MetaCyc_GCIK_559_MONOMER

309. D-alanine:oxygen oxidoreductase (deaminating) (MNXR1423_i), EC 1.4.3.19, 1.4.3.3
   NH4(+) + hydrogen peroxide + pyruvate <-> D-alanine zwitterion + H2O + dioxygen  (intracellular)
   Genes: MetaCyc_GCIK_2242_MONOMER
   KEGG R05861

310. MNXR21182_i
   4 H2O + 2 a peptidoglycan dimer (mycobacteria) <-> H(+) + a peptidoglycan with D,D cross-links (mycobacteria) + 4 D-alanine zwitterion + ω, mono-trans,octa-cis-decaprenyl diphosphate  (intracellular)
   Genes: MetaCyc_GCIK_2635_MONOMER

311. MNXR21372_i, EC 2.4.1.-
   H(+) + ω, mono-trans,octa-cis-decaprenyl diphosphate + a peptidoglycan dimer (mycobacteria) <-> 2 N-acetylglucosamine--N-acetylmuramyl-(pentapeptide) pyrophosphoryl-decaprenol  (intracellular)
   Genes: MetaCyc_GCIK_2635_MONOMER

312. MNXR62270_i, EC 2.4.1.227
   H(+) + N-acetylglucosamine--N-acetylmuramyl-(pentapeptide) pyrophosphoryl-decaprenol + UDP <-> N-acetylmuramoyl-pentapeptide-diphospho-decaprenol + UDP-N-acetyl-alpha-D-glucosamine(2-)  (intracellular)

313. MNXR62269_i, EC 2.7.8.-
   UDP-N-acetylmuramoyl-L-alanyl-D-glutamyl-6-carboxy-L-lysyl-D-alanyl-D-alanine + trans,octacis-decaprenyl phosphate <-> N-acetylmuramoyl-pentapeptide-diphospho-decaprenol + UMP(2-)  (intracellular)
   Genes: MetaCyc_GCIK_2687_MONOMER

314. MNXR14429_i, EC 3.1.3.2, 3.6.1.29, 3.6.1.5
   H(+) + 2 H(+) + UMP(2-) + 2 phosphate <-> UTP (3-) + 2 H2O  (intracellular)

315. MNXR19589_i, EC 2.7.7.64
   diphosphate(3-) + UDP-sugar <-> UTP (3-) + a sugar-1-phosphate  (intracellular)

316. MNXR24364_i
   H2O + an oxidized flavodoxin + dUTP(3-) <-> UTP (3-) + a reduced flavodoxin  (intracellular)

317. MNXR24363_i
   H2O + dCTP(3-) + an oxidized flavodoxin <-> a reduced flavodoxin + CTP(3-)  (intracellular)

318. MNXR24366_i
   H2O + dGTP(3-) + an oxidized flavodoxin <-> a reduced flavodoxin + GTP  (intracellular)

319. MNXR24365_i
   H2O + dATP + an oxidized flavodoxin <-> ATP + a reduced flavodoxin  (intracellular)

320. MNXR24844_i, EC 2.7.7.72
   ATP + a tRNA precursor + 2 CTP(3-) <-> 3 diphosphate(3-) + a tRNA containing a 3' CCA end  (intracellular)
   Genes: MetaCyc_GCIK_2159_MONOMER

321. MNXR63324_i, EC 2.5.1.-
   Dimethylallyl diphosphate + 2'-Hydroxygenistein <-> H(+) + diphosphate(3-) + 2,3-dehydrokievitone  (intracellular)
   Genes: MetaCyc_GCIK_2545_MONOMER

322. MNXR24126_i
   diphosphate(3-) + AMP + a tRNA 2-thiouridine34 + a [TusE sulfur carrier protein]-L-cysteine <-> a tRNA uridine34 + a [TusE sulfur carrier protein]-S-sulfanylcysteine + ATP  (intracellular)
   Genes: MetaCyc_GCIK_3199_MONOMER

323. MNXR63945_i, EC 3.1.7.2
   H(+) + diphosphate(3-) + GTP <-> H(+) + guanosine 3'-diphosphate 5'-triphosphate + H2O  (intracellular)
   Genes: MetaCyc_GCIK_3122_MONOMER

324. Deoxynucleoside triphosphate:DNA deoxynucleotidyltransferase (MNXR59141_i), EC 2.7.7.31, 2.7.7.49, 2.7.7.7
   2'-deoxyribonucleoside triphosphate + DNA <-> diphosphate(3-) + DNA  (intracellular)
   Genes: MetaCyc_GCIK_2864_MONOMER or MetaCyc_GCIK_2251_MONOMER or MetaCyc_GCIK_2270_MONOMER or MetaCyc_GCIK_2276_MONOMER or MetaCyc_GCIK_2281_MONOMER or MetaCyc_GCIK_2282_MONOMER or MetaCyc_GCIK_2284_MONOMER or MetaCyc_GCIK_2285_MONOMER or MetaCyc_GCIK_2520_MONOMER or MetaCyc_GCIK_2863_MONOMER or MetaCyc_GCIK_2865_MONOMER or MetaCyc_GCIK_2866_MONOMER or MetaCyc_GCIK_3433_MONOMER or MetaCyc_GCIK_1335_MONOMER
   KEGG R00379

325. MNXR61647_i, EC 3.1.21.7
   H2O + DNA <-> a 5'-phospho terminated DNA + a 3'-hydroxy terminated DNA  (intracellular)
   Genes: MetaCyc_GCIK_2740_MONOMER

326. MNXR61738_i, EC 3.2.2.21
   DNA + an alkylated nucleobase <-> an alkylated DNA + H2O  (intracellular)
   Genes: MetaCyc_GCIK_2060_MONOMER

327. MNXR36856_i, EC 3.1.21.3
   ATP + DNA <-> ADP + a double stranded DNA with 5'-terminal phosphate + phosphate  (intracellular)
   Genes: MetaCyc_GCIK_3437_MONOMER

328. MNXR63935_i, EC 2.5.1.75
   Dimethylallyl diphosphate + polynucleotide <-> diphosphate(3-) + a tRNA containing N6-dimethylallyladenosine  (intracellular)
   Genes: MetaCyc_GCIK_2667_MONOMER

329. MNXR22621_i
   cis-prenyl-tRNA <-> a tRNA containing N6-dimethylallyladenosine  (intracellular)

330. diphosphate phosphohydrolase (MNXR4373_i), EC 3.6.1.1
   H(+) + 2 phosphate <-> diphosphate(3-) + H2O  (intracellular)
   Genes: MetaCyc_GCIK_2523_MONOMER or MetaCyc_GCIK_2870_MONOMER or MetaCyc_GCIK_2871_MONOMER
   KEGG R00004

331. MNXR9544_i, EC 4.1.99.18
   diphosphate(3-) + precursor Z <-> GTP  (intracellular)
   Genes: MetaCyc_GCIK_2680_MONOMER

332. RXN-10968
   1-(5-phospho-D-ribosyl)-ATP + diphosphate(3-) <-> ATP + 5-phosphoribosyl diphosphate  (intracellular)
   Genes: MetaCyc_GCIK_2511_MONOMER

333. MNXR2015_i, EC 6.2.1.3
   diphosphate(3-) + AMP + linoleoyl-CoA(4-) <-> CoA + linoleate + ATP  (intracellular)
   Genes: MetaCyc_GCIK_2327_MONOMER or MetaCyc_GCIK_2328_MONOMER or MetaCyc_GCIK_2577_MONOMER

334. MNXR55232_i
   2-Amino-4-hydroxy-6-hydroxymethyl-7,8-dihydropteridine diphosphate + 4-(β-D-ribofuranosyl)aminobenzene-5'-phosphate <-> 2 H(+) + diphosphate(3-) + 7,8-H2pterin-6-yl-methyl-4-(β-D-ribofuranosyl)aminobenzene 5'-phosphate  (intracellular)
   Genes: MetaCyc_GCIK_2387_MONOMER

335. MNXR62077_i, EC 6.2.1.17
   diphosphate(3-) + AMP + propanoyl-CoA <-> CoA + ATP + propionate  (intracellular)

336. MNXR63502_i, EC 2.7.7.75
   H(+) + ATP + molybdopterin(3-) <-> diphosphate(3-) + adenylyl-molybdopterin  (intracellular)

337. adenylyl-molybdopterin:molybdate molybdate transferase (AMP-forming) (MNXR61222_i), EC 2.10.1.1
   H(+) + molybdic acid + adenylyl-molybdopterin <-> 3 H(+) + AMP + H2O + MoO2-molybdopterin cofactor  (intracellular)
   KEGG R09735

338. geranylgeranyl-diphosphate:geranylgeranyl-diphosphate geranylgeranyltransferase (MNXR60567_i), EC 2.5.1.-, 2.5.1.99
   2 Geranylgeranyl diphosphate <-> 2 diphosphate(3-) + all-trans-phytoene  (intracellular)
   Genes: MetaCyc_GCIK_1240_MONOMER
   KEGG R07916

339. MNXR24017_i, EC 2.7.7.73
   diphosphate(3-) + a carboxy-adenylated-[ThiS sulfur-carrier protein] <-> a ThiS sulfur-carrier protein + ATP  (intracellular)

340. MNXR24802_i, EC 2.8.1.10
   2-iminoacetate + 1-deoxy-D-xylulose 5-phosphate(2-) + a thiocarboxy-adenylated-[ThiS-Protein] <-> a ThiS sulfur-carrier protein + 2 H2O + (R,Z)- 2-(2-carboxy-4-methylthiazol-5(2H)-ylidene)ethyl phosphate  (intracellular)

341. MNXR20176_i, EC 6.3.4.15
   a biotinylated [BCCP monomer] + diphosphate(3-) + AMP <-> a [biotin-carboxyl-carrier protein monomer] + ATP + biotin  (intracellular)
   Genes: MetaCyc_GCIK_2137_MONOMER

342. MNXR21418_i, EC 2.7.7.80
   a carboxy-adenylated small subunit of molybdopterin synthase + diphosphate(3-) <-> a small subunit of molybdopterin synthase + ATP  (intracellular)

343. MNXR63500_i, EC 2.8.1.12
   2 a small subunit of molybdopterin synthase + molybdopterin(3-) <-> 2 a thiocarboxylated small subunit of molybdopterin synthase + precursor Z + H2O  (intracellular)

344. RXN-11362
   a carboxy-adenylated small subunit of molybdopterin synthase + an [L-cysteine desulfurase]-S-sulfanyl-L-cysteine <-> a thiocarboxylated small subunit of molybdopterin synthase + an L-cysteine desulfurase + AMP  (intracellular)

345. MNXR24160_i, EC 2.8.1.7
   L-cysteine zwitterion + an L-cysteine desulfurase <-> L-alanine zwitterion + an [L-cysteine desulfurase]-S-sulfanyl-L-cysteine  (intracellular)
   Genes: MetaCyc_GCIK_2562_MONOMER or MetaCyc_GCIK_3143_MONOMER or MetaCyc_GCIK_3144_MONOMER or MetaCyc_GCIK_3141_MONOMER

346. MNXR49832_i, EC 2.8.1.7
   L-cysteine zwitterion + a [ThiI sulfur-carrier protein]-L-cysteine <-> a [ThiI sulfur-carrier protein]-S-sulfanylcysteine + L-alanine zwitterion  (intracellular)
   Genes: MetaCyc_GCIK_3141_MONOMER

347. MNXR24016_i
   a ThiI sulfur-carrier protein + AMP + a thiocarboxy-adenylated-[ThiS-Protein] <-> a [ThiI sulfur-carrier protein]-S-sulfanylcysteine + a carboxy-adenylated-[ThiS sulfur-carrier protein]  (intracellular)

348. MNXR37391_i, EC 2.7.8.13
   ditrans,octacis-undecaprenyl phosphate + UDP-N-acetylmuramoyl-L-alanyl-γ-D-glutamyl-L-lysyl-D-alanine <-> N-acetylmuramoyl-L-alanyl-γ-D-glutamyl-L-lysyl- D-alanyl-diphosphoundecaprenol + UMP(2-)  (intracellular)
   Genes: MetaCyc_GCIK_2687_MONOMER

349. MNXR36198_i, EC 2.7.8.13
   UDP-N-acetylmuramoyl-L-alanyl-gamma-D-glutamyl-L-lysyl-D-alanyl-D-alanine(3-) + ditrans,octacis-undecaprenyl phosphate <-> undecaprenyldiphosphonato-N-acetylmuramoyl-L-alanyl-D-gamma-glutamyl-L-lysyl-D-alanyl-D-alanine + UMP(2-)  (intracellular)
   Genes: MetaCyc_GCIK_2687_MONOMER

350. MNXR21181_i
   4 H2O + 2 a peptidoglycan dimer (mycobacteria) <-> H(+) + a peptidoglycan with L,D cross-links (mycobacteria) + 4 D-alanine zwitterion + ω, mono-trans,octa-cis-decaprenyl diphosphate  (intracellular)

351. MNXR19855_i, EC 3.4.17.13
   D-alanine zwitterion + N-Acetyl-D-glucosaminyl-N-acetylmuramoyl-L-Ala-D-glutamyl-6-carboxy-L-lysine <-> N-Acetyl-D-glucosaminyl-N-acetylmuramoyl-L-Ala-D-glutamyl-6-carboxy-L-lysyl-D-alanine + H2O  (intracellular)
   Genes: MetaCyc_GCIK_2578_MONOMER

352. MNXR26737_i, EC 3.4.17.13
   H2O + L-alanyl-gamma-D-glutamyl-meso-diaminopimelate-D-alanine <-> L-alanyl-gamma-D-glutamyl-meso-diaminopimelate + D-alanine zwitterion  (intracellular)
   Genes: MetaCyc_GCIK_2578_MONOMER

353. MNXR62348_i, EC 3.4.16.4
   a peptidoglycan dimer (meso-diaminopimelate containing) + 2 H2O <-> a peptidoglycan with D,D cross-links (meso-diaminopimelate containing) + 2 D-alanine zwitterion + Undecaprenyl diphosphate  (intracellular)
   Genes: MetaCyc_GCIK_2241_MONOMER

354. MNXR62358_i, EC 3.4.16.4
   H(+) + a peptidoglycan with D,D cross-link (E. faecium) + 4 D-alanine zwitterion + Undecaprenyl diphosphate <-> 2 a peptidoglycan dimer (E. faeciums) + 3 H2O  (intracellular)
   Genes: MetaCyc_GCIK_2241_MONOMER

355. MNXR19851_i, EC 3.4.16.4
   D-alanine zwitterion + a N-acetylglucosamine--N-acetylmuramyl-(tetrapeptide) pyrophosphoryl-undecaprenol <-> a lipid II + H2O  (intracellular)
   Genes: MetaCyc_GCIK_2241_MONOMER

356. MNXR62278_i, EC 3.4.16.4
   H(+) + a peptidoglycan with D,D cross-link (S. aureus) + 4 D-alanine zwitterion + Undecaprenyl diphosphate <-> 2 a peptidoglycan dimer (S. aureus) + 3 H2O  (intracellular)
   Genes: MetaCyc_GCIK_2241_MONOMER

357. MNXR63920_i, EC 2.4.1.129
   H(+) + a peptidoglycan dimer (meso-diaminopimelate containing) + Undecaprenyl diphosphate <-> 2 N-acetylmuramoyl-L-alanyl-D-glutamyl-meso-2,6-diaminopimelyl-D-alanyl-D-alanine-diphosphoundecaprenyl-N-acetylglucosamine  (intracellular)
   Genes: MetaCyc_GCIK_2395_MONOMER

358. MNXR61525_i, EC 2.4.1.129
   undecaprenyldiphosphonato-N-acetyl-(N-acetylglucosaminyl)muramoyl-L-alanyl-gamma-D-glutamyl-L-lysyl-D-alanyl-D-alanine + peptidoglycan <-> peptidoglycan + Undecaprenyl diphosphate  (intracellular)

359. MNXR61806_i, EC 3.4.24.32, 3.5.1.28
   H2O + peptidoglycan <-> N-acetylmuramate + a peptide  (intracellular)
   Genes: MetaCyc_GCIK_2610_MONOMER or MetaCyc_GCIK_2065_MONOMER

360. MNXR62447_i, EC 3.4.24.84
   a peptide + a protein c-terminal S-farnesyl-L-cysteine <-> a protein S-farnesyl-L-cysteine  (intracellular)
   Genes: MetaCyc_GCIK_2533_MONOMER

361. MNXR61786_i, EC 3.4.21.89
   H2O + a peptide with a leader sequence <-> a leader sequence + a peptide  (intracellular)
   Genes: MetaCyc_GCIK_2582_MONOMER or MetaCyc_GCIK_2583_MONOMER

362. MNXR61739_i, EC 3.4.11.1, 3.4.11.14, 3.4.11.16, 3.4.11.9, 3.4.16.5, 3.4.17.1, 3.4.17.18, 3.4.17.19
   H2O + a peptide <-> an L-amino acid + a peptide  (intracellular)
   Genes: MetaCyc_GCIK_2820_MONOMER or MetaCyc_GCIK_2819_MONOMER or MetaCyc_GCIK_1808_MONOMER

363. MNXR61750_i, EC 3.4.13.19
   dipeptide <-> 2 an L-amino acid  (intracellular)
   Genes: MetaCyc_GCIK_548_MONOMER

364. MNXR61958_i, EC 2.3.2.2
   5-L-glutamyl amino acid + a peptide <-> a (5-L-glutamyl)-L-peptide + an L-amino acid  (intracellular)
   Genes: MetaCyc_GCIK_2425_MONOMER or MetaCyc_GCIK_2426_MONOMER

365. MNXR61752_i, EC 3.4.14.1
   dipeptide <-> a peptide  (intracellular)
   Genes: MetaCyc_GCIK_2243_MONOMER

366. MNXR61742_i, EC 3.4.11.15, 3.4.11.20, 3.4.11.21, 3.4.11.3, 3.4.11.6, 3.4.18.1, 3.4.21.-, 3.4.21.1, 3.4.21.10, 3.4.21.100, 3.4.21.102, 3.4.21.103, 3.4.21.106, 3.4.21.107, 3.4.21.108, 3.4.21.109, 3.4.21.112, 3.4.21.117, 3.4.21.118, 3.4.21.12, 3.4.21.19, 3.4.21.2, 3.4.21.20, 3.4.21.25, 3.4.21.26, 3.4.21.3, 3.4.21.34, 3.4.21.35, 3.4.21.36, 3.4.21.37, 3.4.21.39, 3.4.21.4, 3.4.21.48, 3.4.21.49, 3.4.21.50, 3.4.21.53, 3.4.21.57, 3.4.21.59, 3.4.21.61, 3.4.21.62, 3.4.21.63, 3.4.21.64, 3.4.21.65, 3.4.21.66, 3.4.21.67, 3.4.21.70, 3.4.21.71, 3.4.21.76, 3.4.21.78, 3.4.21.79, 3.4.21.80, 3.4.21.81, 3.4.21.82, 3.4.21.90, 3.4.21.91, 3.4.21.92, 3.4.21.93, 3.4.21.94, 3.4.21.96, 3.4.21.97, 3.4.21.99, 3.4.22.1, 3.4.22.10, 3.4.22.15, 3.4.22.16, 3.4.22.2, 3.4.22.25, 3.4.22.27, 3.4.22.3, 3.4.22.30, 3.4.22.31, 3.4.22.32, 3.4.22.33, 3.4.22.34, 3.4.22.35, 3.4.22.37, 3.4.22.38, 3.4.22.39, 3.4.22.41, 3.4.22.42, 3.4.22.43, 3.4.22.44, 3.4.22.46, 3.4.22.47, 3.4.22.48, 3.4.22.50, 3.4.22.51, 3.4.22.52, 3.4.22.6, 3.4.22.67, 3.4.22.7, 3.4.22.8, 3.4.23.1, 3.4.23.12, 3.4.23.16, 3.4.23.18, 3.4.23.19, 3.4.23.2, 3.4.23.20, 3.4.23.21, 3.4.23.22, 3.4.23.23, 3.4.23.24, 3.4.23.25, 3.4.23.26, 3.4.23.28, 3.4.23.29, 3.4.23.3, 3.4.23.30, 3.4.23.31, 3.4.23.32, 3.4.23.34, 3.4.23.40, 3.4.23.41, 3.4.23.42, 3.4.23.44, 3.4.23.47, 3.4.23.49, 3.4.23.5, 3.4.24.1, 3.4.24.11, 3.4.24.12, 3.4.24.15, 3.4.24.17, 3.4.24.18, 3.4.24.20, 3.4.24.21, 3.4.24.22, 3.4.24.23, 3.4.24.24, 3.4.24.25, 3.4.24.26, 3.4.24.27, 3.4.24.28, 3.4.24.29, 3.4.24.30, 3.4.24.31, 3.4.24.33, 3.4.24.34, 3.4.24.35, 3.4.24.36, 3.4.24.37, 3.4.24.38, 3.4.24.39, 3.4.24.40, 3.4.24.41, 3.4.24.42, 3.4.24.43, 3.4.24.44, 3.4.24.45, 3.4.24.46, 3.4.24.47, 3.4.24.48, 3.4.24.49, 3.4.24.50, 3.4.24.51, 3.4.24.52, 3.4.24.53, 3.4.24.54, 3.4.24.6, 3.4.24.60, 3.4.24.61, 3.4.24.62, 3.4.24.63, 3.4.24.65, 3.4.24.66, 3.4.24.67, 3.4.24.69, 3.4.24.72, 3.4.24.73, 3.4.24.74, 3.4.24.78, 3.4.24.81, 3.4.24.83, 3.4.24.85, 3.4.25.1, 5.3.4.1
   protein polypeptide chain <-> a peptide  (intracellular)
   Genes: MetaCyc_GCIK_645_MONOMER or MetaCyc_GCIK_2194_MONOMER or MetaCyc_GCIK_2195_MONOMER or MetaCyc_GCIK_2196_MONOMER

367. MNXR61856_i, EC 3.4.19.1
   2 H(+) + an N-acylated amino acid + a peptide <-> an N-acylated peptide + H2O  (intracellular)
   Genes: MetaCyc_GCIK_1755_MONOMER

368. superoxide:superoxide oxidoreductase (MNXR4893_i), EC 1.15.1.1
   2 H(+) + 2 superoxide <-> hydrogen peroxide + dioxygen  (intracellular)
   Genes: MetaCyc_GCIK_3109_MONOMER
   KEGG R00275

369. MNXR20999_i, EC 1.3.3.6
   dioxygen + OPC4-CoA <-> hydrogen peroxide + OPC4-trans-2-enoyl-CoA  (intracellular)
   Genes: MetaCyc_GCIK_2149_MONOMER

370. MNXR20998_i, EC 1.3.3.6
   dioxygen + OPC6-CoA <-> hydrogen peroxide + OPC6-trans-2-enoyl-CoA  (intracellular)
   Genes: MetaCyc_GCIK_2149_MONOMER

371. MNXR20997_i, EC 1.3.3.6
   dioxygen + OPC8-CoA <-> hydrogen peroxide + OPC8-trans-2-enoyl-CoA  (intracellular)
   Genes: MetaCyc_GCIK_2149_MONOMER

372. sarcosine:oxygen oxidoreductase (deaminating) (MNXR8029_i), EC 1.4.3.19
   H2O + sarcosine + dioxygen <-> hydrogen peroxide + methylammonium + glyoxylate  (intracellular)
   Genes: MetaCyc_GCIK_2242_MONOMER
   KEGG R05862

373. MNXR22522_i
   2 H2O + acetyl-CoA(4-) <-> 5 H(+) + CoA + glyoxylate  (intracellular)

374. N-ethylglycine:oxygen oxidoreductase (deaminating) (MNXR8030_i), EC 1.4.3.19
   H2O + N-ethylglycine zwitterion + dioxygen <-> hydrogen peroxide + glyoxylate + ethylamine  (intracellular)
   Genes: MetaCyc_GCIK_2242_MONOMER
   KEGG R05863

375. L-phenylalanine,tetrahydrobiopterin:oxygen oxidoreductase(4-hydroxylating) (MNXR4244_i), EC 1.14.16.1
   5,6,7,8-tetrahydrobiopterin + dioxygen + L-phenylalanine <-> 4a-hydroxytetrahydrobiopterin + L-tyrosine zwitterion  (intracellular)
   Genes: MetaCyc_GCIK_2833_MONOMER
   KEGG R07211

376. L-tryptophan,tetrahydrobiopterin:oxygen oxidoreductase(5-hydroxylating) (MNXR5137_i), EC 1.14.16.4
   5,6,7,8-tetrahydrobiopterin + dioxygen + L-tryptophan zwitterion <-> 4a-hydroxytetrahydrobiopterin + 5-hydroxy-L-tryptophan zwitterion  (intracellular)
   Genes: MetaCyc_GCIK_2833_MONOMER
   KEGG R07213

377. R07465 (MNXR17319_i)
   2-iminoacetate + C15815 + L-tyrosine zwitterion <-> 4-methyl-5-(2-phosphonatooxyethyl)thiazole(2-)  (intracellular)
   Genes: SRM_01426
   KEGG R07465

378. R07464 (MNXR17318_i)
   4-methyl-5-(2-phosphonatooxyethyl)thiazole(2-) <-> C15815 + 1-deoxy-D-xylulose 5-phosphate(2-) + L-tyrosine zwitterion  (intracellular)
   Genes: SRM_01426
   KEGG R07464

379. MNXR63782_i, EC 1.4.3.4
   H2O + dioxygen + monoamine <-> hydrogen peroxide + aldehyde + an alkylamine  (intracellular)
   Genes: MetaCyc_GCIK_565_MONOMER

380. RCH2NH2:oxygen oxidoreductase(deaminating)(flavin-containing) (MNXR56686_i), EC 1.4.3.10, 1.4.3.12, 1.4.3.21, 1.4.3.22, 1.4.3.4, 1.4.3.5, 1.4.3.8
   H2O + dioxygen + an alkylamine <-> H(+) + NH4(+) + hydrogen peroxide + aldehyde  (intracellular)
   Genes: MetaCyc_GCIK_565_MONOMER
   KEGG R01853, R06133

381. MNXR62280_i, EC 1.4.3.4
   H2O + dioxygen + 5-MeOT <-> NH4(+) + hydrogen peroxide + 5-methoxyindoleacetaldehyde  (intracellular)
   Genes: MetaCyc_GCIK_565_MONOMER

382. MNXR20390_i, EC 2.1.2.10
   a [glycine-cleavage complex H protein] N6-aminomethyldihydrolipoyl-L-lysine + (6S)-5,6,7,8-tetrahydrofolate <-> a [glycine-cleavage complex H protein] N6-dihydrolipoyl-L-lysine + NH4(+) + (6R)-5,10-methylenetetrahydrofolate  (intracellular)
   Genes: MetaCyc_GCIK_2421_MONOMER

383. MNXR23378_i, EC 1.8.1.4
   H(+) + NADH(2-) + a [glycine-cleavage complex H protein] N6-lipoyl-L-lysine <-> a [glycine-cleavage complex H protein] N6-dihydrolipoyl-L-lysine + NAD(+)  (intracellular)
   Genes: MetaCyc_GCIK_2809_MONOMER

384. MNXR23952_i, EC 1.3.1.9
   H(+) + NADH(2-) + a trans dodec-2-enoyl-[acp] <-> a dodecanoyl-[acp] + NAD(+)  (intracellular)
   Genes: MetaCyc_GCIK_2315_MONOMER

385. MNXR63796_i, EC 2.3.1.41
   H(+) + a dodecanoyl-[acp] + malonyl-CoA <-> CoA + CO(2) + a 3-oxo-myristoyl-[acp]  (intracellular)
   Genes: MetaCyc_GCIK_2317_MONOMER or MetaCyc_GCIK_2318_MONOMER or MetaCyc_GCIK_2324_MONOMER

386. MNXR63794_i, EC 2.3.1.41
   H(+) + an octanoyl-[acp] + malonyl-CoA <-> CoA + CO(2) + a 3-oxo-decanoyl-[acp]  (intracellular)
   Genes: MetaCyc_GCIK_2317_MONOMER or MetaCyc_GCIK_2318_MONOMER or MetaCyc_GCIK_2324_MONOMER

387. MNXR37882_i, EC 2.3.1.41
   CO(2) + a 3-oxo-decanoyl-[acp] + holo-[acyl-carrier protein] <-> an octanoyl-[acp] + a malonyl-[acp]  (intracellular)

388. MNXR23950_i, EC 1.3.1.9
   H(+) + NADH(2-) + a trans oct-2-enoyl-[acp] <-> an octanoyl-[acp] + NAD(+)  (intracellular)
   Genes: MetaCyc_GCIK_2315_MONOMER

389. MNXR63989_i, EC 2.3.1.181
   an octanoyl-[acp] + lipoylprotein <-> a [lipoyl-carrier protein] N6-octanoyl-L-lysine + holo-[acyl-carrier protein]  (intracellular)
   Genes: MetaCyc_GCIK_2596_MONOMER

390. MNXR63990_i, EC 2.8.1.8
   2 5'-deoxyadenosine + 2 L-methionine zwitterion + a [lipoyl-carrier protein] N6-lipoyl-L-lysine <-> 2 S-adenosyl-L-methionine + a [lipoyl-carrier protein] N6-octanoyl-L-lysine + 2 hydrogen sulfide  (intracellular)
   Genes: MetaCyc_GCIK_2595_MONOMER

391. MNXR24277_i
   S-adenosyl-L-homocysteine + a methylated ribosomal protein L11 <-> S-adenosyl-L-methionine + a non-methylated ribosomal protein L11  (intracellular)
   Genes: MetaCyc_GCIK_2885_MONOMER

392. MNXR61903_i, EC 2.1.1.80
   S-adenosyl-L-methionine + peptidyl-glutamate <-> a protein-L-glutamate--O5-methyl-ester + S-adenosyl-L-homocysteine  (intracellular)
   Genes: MetaCyc_GCIK_2172_MONOMER

393. MNXR62022_i, EC 3.1.1.61
   methanol + peptidyl-glutamate <-> a protein-L-glutamate--O5-methyl-ester + H2O  (intracellular)
   Genes: MetaCyc_GCIK_2170_MONOMER or MetaCyc_GCIK_2171_MONOMER

394. MNXR37478_i
   a DsrC protein with an intramolecular disulfide bond + hydrogen sulfide <-> [DsrC] persulfide  (intracellular)

395. MNXR36854_i, EC 3.1.2.14
   H2O + an oleoyl-[acp] <-> oleate + holo-[acyl-carrier protein]  (intracellular)

396. MNXR37883_i, EC 2.3.1.41
   CO(2) + a 3-oxo-dodecanoyl-[acp] + holo-[acyl-carrier protein] <-> a decanoyl-[acp] + a malonyl-[acp]  (intracellular)

397. MNXR64009_i, EC 2.3.1.41
   a cis-delta17-C36:1-[acp] + a malonyl-[acp] <-> a cis-delta19-3-oxo-C38:1-[acp] + CO(2) + holo-[acyl-carrier protein]  (intracellular)
   Genes: MetaCyc_GCIK_2317_MONOMER or MetaCyc_GCIK_2318_MONOMER or MetaCyc_GCIK_2324_MONOMER

398. MNXR38093_i, EC 2.3.1.191
   H(+) + UDP-2,3-bis(3-hydroxytetradecanoyl)-D-glucosamine(2-) + holo-[acyl-carrier protein] <-> UDP-3-O-[(3R)-3-hydroxytetradecanoyl]-D-glucosamine(1-) + an (3R)-3-hydroxymyristoyl-[acp]  (intracellular)

399. MNXR23879_i, EC 4.2.1.59
   H2O + a trans tetradec-2-enoyl-[acp] <-> an (3R)-3-hydroxymyristoyl-[acp]  (intracellular)

400. MNXR37881_i, EC 2.3.1.41
   CO(2) + a 3-oxo-octanoyl-[acp] + holo-[acyl-carrier protein] <-> a malonyl-[acp] + a hexanoyl-[acp]  (intracellular)

401. MNXR64033_i, EC 2.3.1.41
   a cis-delta7-C26:1-[acp] + a malonyl-[acp] <-> a cis-delta9-3-oxo-C28:1-[acp] + CO(2) + holo-[acyl-carrier protein]  (intracellular)
   Genes: MetaCyc_GCIK_2317_MONOMER or MetaCyc_GCIK_2318_MONOMER or MetaCyc_GCIK_2324_MONOMER

402. MNXR36837_i, EC 2.3.1.41
   CO(2) + a 3-oxoacyl-[acp] + holo-[acyl-carrier protein] <-> a 2,3,4-saturated fatty acyl-[acp] + a malonyl-[acp]  (intracellular)

403. MNXR20330_i, EC 1.3.1.9
   H(+) + NADH(2-) + a trans-2-enoyl-[acyl-carrier protein] <-> a 2,3,4-saturated fatty acyl-[acp] + NAD(+)  (intracellular)
   Genes: MetaCyc_GCIK_2315_MONOMER

404. MNXR23954_i, EC 1.3.1.9
   H(+) + NADH(2-) + a trans hexadecenoyl-[acp] <-> a palmitoyl-[acp] + NAD(+)  (intracellular)
   Genes: MetaCyc_GCIK_2315_MONOMER

405. MNXR63788_i, EC 2.3.1.41
   H(+) + a palmitoyl-[acp] + malonyl-CoA <-> a 3-oxo-stearoyl-[acp] + CoA + CO(2)  (intracellular)
   Genes: MetaCyc_GCIK_2317_MONOMER or MetaCyc_GCIK_2318_MONOMER or MetaCyc_GCIK_2324_MONOMER

406. MNXR20389_i, EC 1.4.4.2
   glycine + a [glycine-cleavage complex H protein] N6-lipoyl-L-lysine <-> a [glycine-cleavage complex H protein] N6-aminomethyldihydrolipoyl-L-lysine + CO(2)  (intracellular)
   Genes: MetaCyc_GCIK_2420_MONOMER

407. MNXR63793_i, EC 2.3.1.41
   H(+) + a hexanoyl-[acp] + malonyl-CoA <-> CoA + CO(2) + a 3-oxo-octanoyl-[acp]  (intracellular)
   Genes: MetaCyc_GCIK_2317_MONOMER or MetaCyc_GCIK_2318_MONOMER or MetaCyc_GCIK_2324_MONOMER

408. MNXR20554_i, EC 1.2.4.4
   (S)-3-methyl-2-oxovalerate + an [apo BCAA dehydrogenase E2 protein] N6-lipoyl-L-lysine <-> [lipoamide acyltransferase] N6-S-[2-methylbutanoyl]dihydrolipoyl-L-lysine + CO(2)  (intracellular)
   Genes: MetaCyc_GCIK_2138_MONOMER

409. MNXR62388_i, EC 2.3.1.180
   a 3-oxo-glutaryl-[acp] methyl ester + CoA + CO(2) <-> a malonyl-[acp] + malonyl-CoA methyl ester  (intracellular)

410. MNXR64038_i, EC 2.3.1.41
   a cis-docos-3-enoyl-[acp] + a malonyl-[acp] <-> a cis-delta5-3-oxo-C24:1-[acp] + CO(2) + holo-[acyl-carrier protein]  (intracellular)
   Genes: MetaCyc_GCIK_2317_MONOMER or MetaCyc_GCIK_2318_MONOMER or MetaCyc_GCIK_2324_MONOMER

411. MNXR64084_i, EC 2.3.1.41
   a cis-delta15-C34:1-[acp] + a malonyl-[acp] <-> a cis-delta17-3-oxo-C36:1-[acp] + CO(2) + holo-[acyl-carrier protein]  (intracellular)
   Genes: MetaCyc_GCIK_2317_MONOMER or MetaCyc_GCIK_2318_MONOMER or MetaCyc_GCIK_2324_MONOMER

412. MNXR23934_i, EC 1.3.1.9
   H(+) + NADH(2-) + a trans-octadec-2-enoyl-[acp] <-> a stearoyl-[acp] + NAD(+)  (intracellular)
   Genes: MetaCyc_GCIK_2315_MONOMER

413. MNXR23953_i, EC 1.3.1.9
   H(+) + NADH(2-) + a trans tetradec-2-enoyl-[acp] <-> a myristoyl-[acp] + NAD(+)  (intracellular)
   Genes: MetaCyc_GCIK_2315_MONOMER

414. MNXR23949_i, EC 1.3.1.9
   H(+) + NADH(2-) + a trans hex-2-enoyl-[acp] <-> a hexanoyl-[acp] + NAD(+)  (intracellular)
   Genes: MetaCyc_GCIK_2315_MONOMER

415. MNXR22917_i, EC 1.8.1.4
   H(+) + NADH(2-) + a [2-oxoglutarate dehydrogenase E2 protein] N6-lipoyl-L-lysine <-> a [2-oxoglutarate dehydrogenase E2 protein] N6-dihydrolipoyl-L-lysine + NAD(+)  (intracellular)
   Genes: MetaCyc_GCIK_2809_MONOMER

416. MNXR61473_i, EC 1.8.1.4
   H(+) + NADH(2-) + a [lipoyl-carrier protein] N6-lipoyl-L-lysine <-> a [lipoyl-carrier protein] N6-dihydrolipoyl-L-lysine + NAD(+)  (intracellular)
   Genes: MetaCyc_GCIK_2809_MONOMER

417. R09093 (MNXR18591_i)
   (6R)-5,10-methylenetetrahydrofolate + H2O <-> formaldehyde + (6S)-5,6,7,8-tetrahydrofolate  (intracellular)
   KEGG R09093

418. methanol:hydrogen-peroxide oxidoreductase (MNXR4427_i), EC 1.11.1.21, 1.11.1.6, 1.11.1.7
   2 H2O + formaldehyde <-> methanol + hydrogen peroxide  (intracellular)
   Genes: SRM_02625
   KEGG R00602

419. MNXR62026_i, EC 2.1.2.9
   (6S)-5,6,7,8-tetrahydrofolate + N-formylmethionyl-tRNA(fMet) <-> 10-formyltetrahydrofolate(2-) + L-methionyl-tRNA(fMet)  (intracellular)
   Genes: MetaCyc_GCIK_2381_MONOMER

420. MNXR61914_i, EC 1.9.3.1
   2 H2O + 4 ferricytochrome c <-> 4 a reduced c-type cytochrome + dioxygen  (intracellular)
   Genes: MetaCyc_GCIK_2223_MONOMER or MetaCyc_GCIK_2219_MONOMER or MetaCyc_GCIK_2220_MONOMER or MetaCyc_GCIK_2221_MONOMER or MetaCyc_GCIK_2222_MONOMER or MetaCyc_GCIK_2227_MONOMER or MetaCyc_GCIK_2228_MONOMER

421. MNXR62554_i, EC 1.7.2.4
   H2O + 2 ferricytochrome c + dinitrogen <-> 2 H(+) + 2 a reduced c-type cytochrome + dinitrogen oxide  (intracellular)
   Genes: MetaCyc_GCIK_2751_MONOMER

422. MNXR62051_i, EC 1.7.2.1
   H2O + nitric oxide + ferricytochrome c <-> 2 H(+) + nitrite + a reduced c-type cytochrome  (intracellular)

423. MNXR20687_i
   acetoacetate + L-3-aminobutanoyl-CoA(3-) <-> acetyl-CoA(4-) + (5S)-5-amino-3-oxohexanoic acid zwitterion  (intracellular)

424. MNXR21332_i, EC 2.3.1.16
   CoA + 4-hydroxybenzoyl-acetyl-CoA <-> acetyl-CoA(4-) + 4-hydroxybenzoyl-CoA(4-)  (intracellular)
   Genes: MetaCyc_GCIK_2325_MONOMER

425. MNXR63950_i, EC 2.3.1.16, 2.3.1.n11
   CoA + 3-oxo-5,6-dehydrosuberyl-CoA <-> acetyl-CoA(4-) + 2,3-dehydroadipyl-CoA  (intracellular)
   Genes: MetaCyc_GCIK_2325_MONOMER

426. MNXR63951_i, EC 4.2.1.17
   H2O + 2,3-dehydroadipyl-CoA <-> 3-hydroxyadipyl-CoA  (intracellular)
   Genes: MetaCyc_GCIK_2326_MONOMER or MetaCyc_GCIK_2330_MONOMER

427. MNXR61984_i, EC 2.3.3.10
   H2O + acetyl-CoA(4-) + acetoacetyl-CoA <-> H(+) + CoA + (3S)-3-hydroxy-3-methylglutaryl-CoA(5-)  (intracellular)

428. MNXR19372_i, EC 2.3.1.128
   CoA + a ribosomal protein-N-acetyl-L-alanine <-> acetyl-CoA(4-) + a ribosomal protein-L-alanine  (intracellular)
   Genes: MetaCyc_GCIK_866_MONOMER

429. MNXR20342_i, EC 4.2.1.59
   H2O + a trans-Δ2-decenoyl-[acp] <-> an (R)-3-hydroxydecanoyl-[acp]  (intracellular)

430. L-methionine:thioredoxin-disulfide S-oxidoreductase [L-methionine (R)-S-oxide-forming] (MNXR3501_i), EC 1.8.4.14
   thioredoxin + L-methionine (R)-S-oxide zwitterion <-> thioredoxin disulfide + H2O + L-methionine zwitterion  (intracellular)
   Genes: MetaCyc_GCIK_2706_MONOMER
   KEGG R07608

431. L-methionine:thioredoxin-disulfide S-oxidoreductase (MNXR8684_i), EC 1.8.4.11, 1.8.4.13
   thioredoxin + L-methionine (S)-S-oxide zwitterion <-> thioredoxin disulfide + H2O + L-methionine zwitterion  (intracellular)
   Genes: MetaCyc_GCIK_2702_MONOMER
   KEGG R07606

432. MNXR63596_i, EC 1.8.4.11
   thioredoxin + a protein-L-methionine-(S)-S-oxide <-> thioredoxin disulfide + H2O + L-methionine zwitterion  (intracellular)
   Genes: MetaCyc_GCIK_2701_MONOMER or MetaCyc_GCIK_2702_MONOMER or MetaCyc_GCIK_2703_MONOMER or MetaCyc_GCIK_2704_MONOMER or MetaCyc_GCIK_2705_MONOMER or MetaCyc_GCIK_2706_MONOMER

433. RXN-8669
   L-methionine zwitterion + thioredoxin disulfide + H2O <-> L-methionine (S)-S-oxide zwitterion + thioredoxin  (intracellular)
   Genes: MetaCyc_GCIK_2701_MONOMER or MetaCyc_GCIK_2702_MONOMER or MetaCyc_GCIK_2703_MONOMER or MetaCyc_GCIK_2704_MONOMER or MetaCyc_GCIK_2705_MONOMER or MetaCyc_GCIK_2706_MONOMER

434. MNXR61487_i, EC 2.1.1.63
   a DNA containing 6-O-methylguanine + peptidyl-cysteine <-> DNA (without 6-O-methylguanine) + a protein-S-methyl-L-cysteine  (intracellular)
   Genes: MetaCyc_GCIK_2046_MONOMER

435. MNXR55516_i, EC 1.1.5.3, 1.1.99.5
   Ubiquinone-8 + sn-glycerol 3-phosphate(2-) <-> ubiquinol-8 + glycerone phosphate  (intracellular)
   Genes: MetaCyc_GCIK_2446_MONOMER or MetaCyc_GCIK_2447_MONOMER